Lactobacillus fermentum NB-22 (Tjmoutinho/Lactobacillus): Pentose phosphate pathway
Organism: Limosilactobacillus fermentum
15 reactions and 20 genes.
The model file names no subsystems; reactions are grouped by the subsystem or pathway that their identifiers have in BiGG, VMH, KEGG or MetaCyc, so a group may be only a fragment of its pathway.

1. ATP:D-ribose 5-phosphotransferase, EC 2.7.1.15
   ATP + D-Ribose <-> ADP + H+ + ribose-5-phosphate  (cytosol)
   Genes: 1408443_._3_._peg_._154 or 1408443_._3_._peg_._333 or 1408443_._3_._peg_._337

2. ATP:D-ribose-5-phosphate diphosphotransferase, EC 2.7.6.1
   ATP + ribose-5-phosphate <-> AMP + H+ + PRPP  (cytosol)
   Genes: 1408443_._3_._peg_._1469 or 1408443_._3_._peg_._291

3. Sedoheptulose-7-phosphate:D-glyceraldehyde-3-phosphate glycolaldehyde transferase, EC 2.2.1.1
   Glyceraldehyde3-phosphate + Sedoheptulose7-phosphate <-> ribose-5-phosphate + D-Xylulose5-phosphate  (cytosol)
   Genes: 1408443_._3_._peg_._187 or 1408443_._3_._peg_._190

4. D-Ribose 1,5-phosphomutase, EC 5.4.2.2, 5.4.2.7
   Ribose 1-phosphate <-> ribose-5-phosphate  (cytosol)
   Genes: 1408443_._3_._peg_._306

5. D-Ribulose-5-phosphate 3-epimerase, EC 5.1.3.1
   D-Ribulose5-phosphate <-> D-Xylulose5-phosphate  (cytosol)
   Genes: 1408443_._3_._peg_._1746

6. D-Xylulose 5-phosphate D-glyceraldehyde-3-phosphate-lyase (adding phosphate; acetyl-phosphate-forming), EC 4.1.2.22, 4.1.2.9
   Phosphate + D-Xylulose5-phosphate -> H2O + Glyceraldehyde3-phosphate + Acetylphosphate  (cytosol)
   Genes: 1408443_._3_._peg_._342

7. sedoheptulose-7-phosphate:D-glyceraldehyde-3-phosphate glyceronetransferase, EC 2.2.1.2
   Glyceraldehyde3-phosphate + Sedoheptulose7-phosphate <-> D-fructose-6-phosphate + D-Erythrose4-phosphate  (cytosol)
   Genes: 1408443_._3_._peg_._188

8. 2-deoxy-D-ribose-5-phosphate acetaldehyde-lyase (D-glyceraldehyde-3-phosphate-forming), EC 4.1.2.4
   deoxyribose-5-phosphate <-> Acetaldehyde + Glyceraldehyde3-phosphate  (cytosol)
   Genes: 1408443_._3_._peg_._335

9. ATP:2-dehydro-3-deoxy-D-gluconate 6-phosphotransferase, EC 2.7.1.178, 2.7.1.45
   ATP + 2-keto-3-deoxygluconate <-> ADP + H+ + 2-Keto-3-deoxy-6-phosphogluconate  (cytosol)
   Genes: 1408443_._3_._peg_._1871 or 1408443_._3_._peg_._1873

10. ATP:(R)-glycerate 2-phosphotransferase, EC 2.7.1.-, 2.7.1.165, 2.7.1.31
   ATP + Glycerate <-> ADP + H+ + 2-Phospho-D-glycerate  (cytosol)
   Genes: 1408443_._3_._peg_._1258

11. Deoxyribokinase, EC 2.7.1.15
   ADP + H+ + deoxyribose-5-phosphate <-> ATP + Thyminose  (cytosol)
   Genes: 1408443_._3_._peg_._154 or 1408443_._3_._peg_._333 or 1408443_._3_._peg_._337

12. ATP:D-Gluconate 6-phosphotransferase, EC 2.7.1.12
   ATP + GLCN <-> ADP + H+ + 6-Phospho-D-gluconate  (cytosol)
   Genes: 1408443_._3_._peg_._833 or 1408443_._3_._peg_._833

13. 6-Phospho-D-gluconate:NADP+ 2-oxidoreductase (decarboxylating), EC 1.1.1.351, 1.1.1.44
   NADP + 6-Phospho-D-gluconate -> NADPH + CO2 + D-Ribulose5-phosphate  (cytosol)
   Genes: 1408443_._3_._peg_._1899

14. beta-D-Glucose-6-phosphate:NADP+ 1-oxoreductase, EC 1.1.1.49
   NADP + beta-D-Glucose 6-phosphate <-> NADPH + H+ + 6-phospho-D-glucono-1-5-lactone  (cytosol)
   Genes: 1408443_._3_._peg_._355

15. 6-Phospho-D-glucono-1,5-lactone lactonohydrolase, EC 3.1.1.31
   H2O + 6-phospho-D-glucono-1-5-lactone -> H+ + 6-Phospho-D-gluconate  (cytosol)
   Genes: 1408443_._3_._peg_._1501 or 1408443_._3_._peg_._559